The Consensus Genome-Scale Metabolic Model of Yeast (hongzhonglu/digital_cell_course), a genome-scale metabolic model of Saccharomyces cerevisiae S288C: subsystems with one or two reactions

1. 8-amino-7-oxononanoate synthase
   H+ + L-alanine + pimeloyl-CoA -> 8-amino-7-oxononanoate + CO2 + CoA  (cytoplasm)
   Evidence: PMID 16269718
   Note: model.S(601,77) curated (PR #222)
2. biotin synthase, EC 2.8.1.6
   dethiobiotin + polysulphur <-> biotin + 2 H+  (cytoplasm)
   Genes: BIO2 [YGR286C]
Subsystem: Biotin metabolism

1. acetaldehyde condensation, EC 4.1.1.-, 4.1.1.1, 4.1.1.43, 4.1.1.74
   2 acetaldehyde -> (R)-acetoin  (cytoplasm)
   Genes: PDC6 [YGR087C] or PDC1 [YLR044C] or PDC5 [YLR134W]
   Evidence: PMID 12902239
2. Acetoacetate:CoA ligase (AMP-forming), EC 6.2.1.16
   ATP + CoA + acetoacetate -> acetoacetyl-CoA + AMP + diphosphate  (cytoplasm)
   Note: added after the Biolog update (PR #149); rhea:16117;acetoacetate_C Source
Subsystem: Butanoate metabolism

1. acetyl-CoA C-acetyltransferase, EC 2.3.1.9
   2 acetyl-CoA <-> acetoacetyl-CoA + CoA  (cytoplasm)
   Genes: ERG10 [YPL028W]
2. acetyl-CoA C-acetyltransferase, EC 2.3.1.9
   2 acetyl-CoA <-> acetoacetyl-CoA + CoA  (mitochondrion)
   Genes: ERG10 [YPL028W]
Subsystem: Fatty acid degradation

1. GPI-anchor assembly, step 6, EC 2.-.-.-
   6-O-[alpha-D-mannosyl-(1->4)-alpha-D-glucosaminyl]-O-acyl-1-phosphatidyl-1D-myo-inositol + phosphatidylethanolamine backbone <-> 6-O-{2-O-[(2-aminoethyl)phosphoryl]-alpha-D-mannosyl-(1->4)-alpha-D-glucosaminyl}-O-acyl-1-phosphatidyl-1D-myo-inositol  (endoplasmic reticulum)
   Genes: MCD4 [YKL165C]
   Evidence: PMID 11102867
2. GPI-anchor assembly, step 9, EC 2.-.-.-
   6-O-{alpha-D-mannosyl-(1->2)-alpha-D-mannosyl-(1->6)-2-O-[(2-aminoethyl)phosphoryl]-alpha-D-mannosyl-(1->4)-alpha-D-glucosaminyl}-O-acyl-1-phosphatidyl-1D-myo-inositol + phosphatidylethanolamine backbone <-> 6-[6-(2-aminoethylphosphoryl)-alpha-mannosyl-(1->6)-2-(2-aminoethylphosphoryl)-alpha-mannosyl-(1->6)-alpha-2-(2-aminoethylphosphoryl)mannosyl-(1->4)-alpha-glucosaminyl]-O-acyl-1-phosphatidyl-1D-myo-inositol + diglyceride backbone  (endoplasmic reticulum)
   Genes: GPI11 [YDR302W] or GPI13 [YLL031C]
   Evidence: PMID 10793139
Subsystem: Glycosylphosphatidylinositol (gpi)-anchor biosynthesis

1. zymosterol transport
   zymosterol [extracellular] <-> zymosterol [cell envelope]
   Genes: PDR11 [YIL013C] or AUS1 [YOR011W]
   Evidence: PMID 12077145
Subsystem: Transport [e, ce]

1. methylglyoxal synthase
   dihydroxyacetone phosphate -> methylglyoxal + phosphate  (cytoplasm)
Subsystem: Propanoate metabolism

1. pyridoxamine phosphatase
   H2O + pyridoxamine 5'-phosphate -> phosphate + pyridoxamine  (cytoplasm)
2. Pyridoxine:NADP+ 4-oxidoreductase, EC 1.1.1.65
   NADP(+) + pyridoxine <-> H+ + NADPH + pyridoxal  (cytoplasm)
   Genes: YPR127W
   Note: added after new annotation (PR #142)
Subsystem: Vitamin b6 metabolism

1. superoxide:superoxide oxidoreductase, EC 1.15.1.1
   2 H+ + 2 superoxide -> hydrogen peroxide + oxygen  (mitochondrion)
   Genes: SOD2 [YHR008C]
   Note: added after new annotation (PR #142) | rxnDirection curated (PR #227)
2. superoxide:superoxide oxidoreductase, EC 1.15.1.1
   2 H+ + 2 superoxide -> hydrogen peroxide + oxygen  (cytoplasm)
   Genes: SOD1 [YJR104C]
   Note: added after new annotation (PR #142) | rxnDirection curated (PR #227)
Subsystem: Superoxide metabolism

1. Zinc transporter YKE4
   Zn(2+) [mitochondrion] <-> Zn(2+) [vacuole]
   Genes: ZRC1 [YMR243C] or COT1 [YOR316C]
   Note: added after new annotation (PR #142)
Subsystem: Transport [m, v]

1. Benzil reductase ((S)-benzoin forming) IRC24 (EC 1.1.1.320) (Increased recombination centers protein 24)
   NADP(+) + (S)-benzoin <-> H+ + NADPH + benzil  (cytoplasm)
   Genes: IRC24 [YIR036C]
   Note: added after new annotation (PR #142)
Subsystem: Other

1. protein N6-(octanoyl)lysine:sulfur sulfurtransferase, EC 2.8.1.8
   2 S-adenosyl-L-methionine + Protein N6-(octanoyl)lysine + 2 Sulfur donor <-> 2 L-methionine + Protein N6-(lipoyl)lysine + 2 5'-Deoxyadenosine  (mitochondrion)
   Genes: LIP5 [YOR196C]
   Note: added after new annotation (PR #142)
2. octanoyl-[acp]:sulfur sulfurtransferase, EC 2.8.1.8
   octanoyl-ACP + 2 S-adenosyl-L-methionine + 2 Sulfur donor <-> 2 L-methionine + Lipoyl-[acp] + 2 5'-Deoxyadenosine  (mitochondrion)
   Genes: LIP5 [YOR196C]
   Note: added after new annotation (PR #142)
Subsystem: Lipoic acid metabolism

1. alkaline phosphatase, EC 3.1.3.-
   H2O + cysteamine S-phosphate -> phosphate + cysteamine  (cytoplasm)
   Note: added after the Biolog update (PR #149); rhea:37251;cysteamine S-phosphate_P Source
2. Cysteamine:oxygen oxidoreductase, EC 1.13.11.19
   oxygen + cysteamine -> H+ + hypotaurine  (cytoplasm)
   Note: added after the Biolog update (PR #149); rhea:14409;cysteamine S-phosphate_P Source
Subsystem: Taurine and hypotaurine metabolism